Glycerophospholipid metabolism in Helicobacter pylori (strain ATCC 700392 / 26695)
Subsystem of Path2Models BMID000000140733, a genome-scale metabolic model of Helicobacter pylori (strain ATCC 700392 / 26695). It holds 19 reactions and 12 genes.
The model assigns no subsystems; reactions are grouped by the KEGG pathway of their KEGG reaction, so a group may be only a fragment of its pathway. Arrows are two-way because the pipeline did not curate directions.

1. CDP-diacylglycerol:L-serine 3-phosphatidyltransferase, EC 2.7.8.8
   H(+) + CMP + 3-sn-phosphatidyl-L-serine ⇌ a CDP-diacylglycerol + L-serine  (intracellular)
   Genes: HP1071
   KEGG R01800

2. CTP:phosphatidate cytidyltransferase, EC 2.7.7.41
   H(+) + diphosphate(3-) + a CDP-diacylglycerol ⇌ H(+) + a 1,2-diacylglycerol-3-phosphate + CTP(3-)  (intracellular)
   Genes: HP0215
   KEGG R01799

3. acyl-CoA:1-acyl-sn-glycerol-3-phosphate 2-O-acyltransferase, EC 2.3.1.51
   a 1,2-diacylglycerol-3-phosphate + CoA ⇌ 1-acyl-sn-glycerol 3-phosphate + acyl-CoA  (intracellular)
   Genes: HP1348
   KEGG R02241

4. acyl-CoA:sn-glycerol-3-phosphate 1-O-acyltransferase, EC 2.3.1.15
   CoA + 1-acyl-sn-glycerol 3-phosphate ⇌ acyl-CoA + sn-glycerol 3-phosphate(2-)  (intracellular)
   Genes: HP0201 or HP1509
   KEGG R00851

5. sn-Glycerol-3-phosphate:NAD+ 2-oxidoreductase, EC 1.1.1.261, 1.1.1.8, 1.1.1.94
   H(+) + NADH(2-) + glycerone phosphate ⇌ sn-glycerol 3-phosphate(2-) + NAD(+)  (intracellular)
   Genes: HP0961
   KEGG R00842

6. sn-Glycerol-3-phosphate:NADP+ 2-oxidoreductase, EC 1.1.1.261, 1.1.1.94
   H(+) + NADPH + glycerone phosphate ⇌ NADP(+) + sn-glycerol 3-phosphate(2-)  (intracellular)
   Genes: HP0961
   KEGG R00844

7. Phosphatidylglycerophosphate phosphohydrolase, EC 3.1.3.27
   H2O + 3-(3-sn-phosphatidyl)-sn-glycerol 1-phosphate ⇌ sn-glycerol 3-phosphate(2-) + phosphate  (intracellular)
   Genes: HP0737
   KEGG R02029

8. CDP-diacylglycerol:sn-glycerol-3-phosphate 3-phosphatidyltransferase, EC 2.7.8.5
   H(+) + CMP + 3-(3-sn-phosphatidyl)-sn-glycerol 1-phosphate ⇌ a CDP-diacylglycerol + sn-glycerol 3-phosphate(2-)  (intracellular)
   Genes: HP1016
   KEGG R01801

9. CDP-diacylglycerol phosphatidylhydrolase, EC 3.6.1.26
   H2O + a CDP-diacylglycerol ⇌ 2 H(+) + a 1,2-diacylglycerol-3-phosphate + CMP  (intracellular)
   Genes: HP0871
   KEGG R01797

10. ATP:1,2-diacylglycerol 3-phosphotransferase, EC 2.7.1.107
   H(+) + a 1,2-diacylglycerol-3-phosphate + ADP ⇌ ATP + 1,2-diacyl-sn-glycerol  (intracellular)
   Genes: HP0700
   KEGG R02240

11. 1,2-diacyl-sn-glycerol 3-phosphate phosphohydrolase, EC 3.1.3.4, 3.1.3.81
   1,2-diacyl-sn-glycerol + phosphate ⇌ a 1,2-diacylglycerol-3-phosphate + H2O  (intracellular)
   Genes: HP0700
   KEGG R02239

12. CTP:1,2-diacyl-sn-glycerol 3-phosphotransferase, EC 2.7.1.174
   H(+) + a 1,2-diacylglycerol-3-phosphate + CDP ⇌ 1,2-diacyl-sn-glycerol + CTP(3-)  (intracellular)
   Genes: HP0700
   KEGG R09944

13. L-1-phosphatidylethanolamine:L-serine phosphatidyltransferase, EC 2.7.8.29
   ethanolamine + 3-sn-phosphatidyl-L-serine ⇌ sn-glycero-3-phosphoethanolamine zwitterion + L-serine  (intracellular)
   Genes: HP1357
   KEGG R07376

14. Phosphatidylethanolamine 2-acylhydrolase, EC 3.1.1.4
   H2O + sn-glycero-3-phosphoethanolamine zwitterion ⇌ H(+) + fatty acid anion + 1-acyl-sn-glycero-3-phosphoethanolamine  (intracellular)
   Genes: HP0499
   KEGG R02053

15. Phosphatidylcholine 1-acylhydrolase, EC 3.1.1.32
   H(+) + 2-acylglycerophosphocholine + fatty acid anion ⇌ H(+) + a 1,2-diacyl-sn-glycero-3-phosphocholine + H2O  (intracellular)
   Genes: HP0499
   KEGG R01314, R01316

16. Phosphatidylcholine 2-acylhydrolase, EC 3.1.1.4
   H(+) + fatty acid anion + 1-acylglycerophosphocholine ⇌ H(+) + a 1,2-diacyl-sn-glycero-3-phosphocholine + H2O  (intracellular)
   Genes: HP0499
   KEGG R01313, R01315

17. Phosphatidylserine 1-acylhydrolase, EC 3.1.1.32
   H2O + 3-sn-phosphatidyl-L-serine ⇌ 2-acyl-sn-glycero-3-phosphoserine + fatty acid anion  (intracellular)
   Genes: HP0499
   KEGG R04034

18. Phosphatidylethanolamine 1-acylhydrolase, EC 3.1.1.32
   H2O + sn-glycero-3-phosphoethanolamine zwitterion ⇌ H(+) + fatty acid anion + 2-acyl-sn-glycero-3-phosphoethanolamine  (intracellular)
   Genes: HP0499
   KEGG R02054

19. Phsophatidyl-L-serine carboxy-lyase, EC 4.1.1.65
   H(+) + 3-sn-phosphatidyl-L-serine ⇌ CO(2) + sn-glycero-3-phosphoethanolamine zwitterion  (intracellular)
   Genes: HP1357
   KEGG R02055